Path2Models BMID000000140297: Propanoate metabolism
Organism: Oligotropha carboxidovorans (strain ATCC 49405 / DSM 1227 / OM5)
24 reactions and 36 genes.
The model assigns no subsystems; reactions are grouped by the KEGG pathway of their KEGG reaction, so a group may be only a fragment of its pathway. Arrows are two-way because the pipeline did not curate directions.

1. Acetyl-CoA:acetyl-CoA C-acetyltransferase, EC 2.3.1.16, 2.3.1.9
   CoA + acetoacetyl-CoA(4-) <-> 2 acetyl-CoA(4-)  (intracellular)
   Genes: OCAR_4107 or OCAR_4991 or OCAR_5222 or OCAR_7442

2. malonyl-CoA carboxy-lyase (acetyl-CoA-forming), EC 4.1.1.9
   H(+) + malonyl-CoA(5-) <-> CO(2) + acetyl-CoA(4-)  (intracellular)
   Genes: OCAR_4530

3. 3-Oxopropanoate:NAD+ oxidoreductase (decarboxylating, CoA-acetylating), EC 1.2.1.-, 1.2.1.18, 1.2.1.27
   CoA + 3-oxopropanoate + NAD(+) <-> NADH(2-) + CO(2) + acetyl-CoA(4-)  (intracellular)
   Genes: OCAR_6889 or OCAR_7504 or MetaCyc_GJPZ_1192_MONOMER

4. 3-Oxopropanoate:NADP+ oxidoreductase (decarboxylating, CoA-acetylating), EC 1.2.1.-, 1.2.1.18
   CO(2) + acetyl-CoA(4-) + NADPH <-> CoA + 3-oxopropanoate + NADP(+)  (intracellular)
   Genes: OCAR_6889 or OCAR_7504 or MetaCyc_GJPZ_633_MONOMER

5. L-Alanine:3-oxopropanoate aminotransferase, EC 2.6.1.18
   3-oxopropanoate + L-alanine zwitterion <-> beta-alanine zwitterion + pyruvate  (intracellular)
   Genes: OCAR_7226 or MetaCyc_GJPZ_887_MONOMER

6. beta-alanine:2-oxoglutarate aminotransferase, EC 2.6.1.19, 2.6.1.55
   3-oxopropanoate + L-glutamate <-> beta-alanine zwitterion + 2-oxoglutarate  (intracellular)
   Genes: OCAR_7226

7. (2S,3R)-3-hydroxybutane-1,2,3-tricarboxylate pyruvate-lyase (succinate-forming), EC 4.1.3.30
   pyruvate + succinate(2-) <-> (2S,3R)-3-hydroxybutane-1,2,3-tricarboxylate  (intracellular)
   Genes: MetaCyc_GJPZ_1024_MONOMER

8. (2S,3R)-3-Hydroxybutane-1,2,3-tricarboxylate hydro-lyase, EC 4.2.1.99
   (2S,3R)-3-hydroxybutane-1,2,3-tricarboxylate <-> (Z)-but-2-ene-1,2,3-tricarboxylate + H2O  (intracellular)

9. 2-Hydroxybutane-1,2,3-tricarboxylate hydro-lyase, EC 4.2.1.79
   (2R,3S)-2-methylcitrate <-> (Z)-but-2-ene-1,2,3-tricarboxylate + H2O  (intracellular)
   Genes: OCAR_7076

10. 3-oxopropanoate:NADP+ oxidoreductase (CoA-malonylating), EC 1.2.1.-, 1.2.1.18, 1.2.1.75
   H(+) + malonyl-CoA(5-) + NADPH <-> CoA + 3-oxopropanoate + NADP(+)  (intracellular)
   Genes: OCAR_6889 or OCAR_7504

11. 3-hydroxypropanoate:NAD+ oxidoreductase, EC 1.1.1.59
   H(+) + NADH(2-) + 3-oxopropanoate <-> NAD(+) + 3-hydroxypropanoate  (intracellular)
   Genes: MetaCyc_GJPZ_1407_MONOMER

12. (S)-Methylmalonate semialdehyde:NAD+ oxidoreductase (CoA-propanoylating), EC 1.2.1.27
   CoA + NAD(+) + (S)-methylmalonate semialdehyde <-> NADH(2-) + CO(2) + propionyl-CoA(4-)  (intracellular)
   Genes: OCAR_6889 or OCAR_7504

13. 3-Oxopropanoate:NAD+ oxidoreductase (decarboxylating, CoA-acetylating), EC 1.2.1.18
   H(+) + NADH(2-) + (R)-methylmalonyl-CoA(5-) <-> CoA + NAD(+) + (S)-methylmalonate semialdehyde  (intracellular)
   Genes: OCAR_6889 or OCAR_7504

14. Propane-1,3-diol:NAD+ 1-oxidoreductase, EC 1.1.1.1, 1.1.1.202
   H(+) + NADH(2-) + propanal <-> propan-1-ol + NAD(+)  (intracellular)
   Genes: MetaCyc_GJPZ_1250_MONOMER or MetaCyc_GJPZ_1555_MONOMER or MetaCyc_GJPZ_1684_MONOMER or MetaCyc_GJPZ_2275_MONOMER

15. propanoyl-CoA:phosphate propanoyltransferase, EC 2.3.1.8, 2.3.1.n10
   CoA + propanoyl phosphate <-> propionyl-CoA(4-) + phosphate  (intracellular)
   Genes: OCAR_4864

16. Propionyladenylate:CoA propionyltransferase, EC 6.2.1.1, 6.2.1.17
   H(+) + AMP + propionyl-CoA(4-) <-> CoA + propanoyl-AMP(1-)  (intracellular)
   Genes: OCAR_7336 or OCAR_4330

17. ATP:propanoate adenylyltransferase, EC 2.8.3.1, 6.2.1.1, 6.2.1.17
   H(+) + ATP + propionate <-> diphosphate(3-) + propanoyl-AMP(1-)  (intracellular)
   Genes: OCAR_7336 or OCAR_4330

18. propanoyl-CoA:oxaloacetate C-propanoyltransferase (thioester-hydrolysing, 1-carboxyethyl-forming), EC 2.3.3.5, 4.1.3.31
   H2O + oxaloacetate + propionyl-CoA(4-) <-> H(+) + (2R,3S)-2-methylcitrate + CoA  (intracellular)
   Genes: OCAR_7075

19. Acetyl-CoA:carbon-dioxide ligase (ADP-forming), EC 6.4.1.2
   H(+) + malonyl-CoA(5-) + ADP + phosphate <-> acetyl-CoA(4-) + ATP + bicarbonate  (intracellular)
   Genes: OCAR_4079 or OCAR_4479 or OCAR_5979 or OCAR_5980

20. Methylmalonyl-CoA epimerase, EC 5.1.99.1
   (R)-methylmalonyl-CoA(5-) <-> (S)-methylmalonyl-CoA(5-)  (intracellular)
   Genes: OCAR_5939

21. 3-Hydroxypropionyl-CoA hydro-lyase, EC 4.2.1.116, 4.2.1.17
   H2O + acryloyl-CoA(4-) <-> 3-hydroxypropanoyl-CoA(4-)  (intracellular)
   Genes: OCAR_5223

22. ATP:propanoate phosphotransferase, EC 2.7.2.1, 2.7.2.15
   ATP + propionate <-> propanoyl phosphate + ADP  (intracellular)
   Genes: OCAR_4865 or MetaCyc_GJPZ_3083_MONOMER

23. Succinate:CoA ligase (ADP-forming), EC 6.2.1.4, 6.2.1.5
   ADP + phosphate + succinyl-CoA(5-) <-> CoA + succinate(2-) + ATP  (intracellular)
   Genes: OCAR_6554 or OCAR_6555 or OCAR_6565 or OCAR_6566 or OCAR_6736 or OCAR_6737

24. Succinate:CoA ligase (GDP-forming), EC 6.2.1.4
   H(+) + CoA + succinate(2-) + GTP <-> GDP(2-) + phosphate + succinyl-CoA(5-)  (intracellular)
   Genes: OCAR_6554 or OCAR_6555 or OCAR_6565 or OCAR_6566 or OCAR_6736 or OCAR_6737

Genes: OCAR_6554, OCAR_6555, OCAR_6565, OCAR_6566, OCAR_6736, OCAR_6737, OCAR_4107, OCAR_4991, OCAR_5222, OCAR_7442, OCAR_5939, OCAR_6889, OCAR_7504, OCAR_5223, OCAR_4530, MetaCyc_GJPZ_1192_MONOMER, MetaCyc_GJPZ_633_MONOMER, OCAR_7226, MetaCyc_GJPZ_887_MONOMER, OCAR_4079, OCAR_4479, OCAR_5979, OCAR_5980, OCAR_4864, OCAR_7076, OCAR_7336, OCAR_4330, OCAR_4865, MetaCyc_GJPZ_3083_MONOMER, OCAR_7075, MetaCyc_GJPZ_1407_MONOMER, MetaCyc_GJPZ_1250_MONOMER, MetaCyc_GJPZ_1555_MONOMER, MetaCyc_GJPZ_1684_MONOMER, MetaCyc_GJPZ_2275_MONOMER, MetaCyc_GJPZ_1024_MONOMER